long chain fatty acid ester synthesis (engineered) in an organism or community that the file does not name
Subsystem of Rectum.out.p_ctg.gfa.seq.fa.len.circular.fa.047 (ParkinsonLab/ChickenGIT_modeling), a genome-scale metabolic model of an organism or community that the file does not name. It holds 33 reactions and 1 gene.

1. Butanoate:CoA ligase (AMP-forming) (rxn00873_c0), EC 6.2.1.2, 6.2.1.3
   ATP + CoA + Butyrate -> PPi + H+ + AMP + Butyryl-CoA  (cytosol)
   Genes: Rectum_out_p_ctg_gfa_seq_fa_len_circular_939942_938296

2. Palmitate:CoA ligase (AMP-forming) (rxn00947_c0), EC 6.2.1.2, 6.2.1.3
   ATP + CoA + Palmitate -> PPi + H+ + AMP + Palmitoyl-CoA  (cytosol)
   Genes: Rectum_out_p_ctg_gfa_seq_fa_len_circular_939942_938296

3. FACOAL140(ISO) (rxn05247_c0), EC 6.2.1.2, 6.2.1.3
   ATP + CoA + fa1 -> PPi + AMP + fa1coa  (cytosol)
   Genes: Rectum_out_p_ctg_gfa_seq_fa_len_circular_939942_938296

4. FACOAL150(anteiso) (rxn05248_c0), EC 6.2.1.2, 6.2.1.3
   ATP + CoA + fa4 -> PPi + AMP + fa4coa  (cytosol)
   Genes: Rectum_out_p_ctg_gfa_seq_fa_len_circular_939942_938296

5. FACOAL150(ISO) (rxn05249_c0), EC 6.2.1.2, 6.2.1.3
   ATP + CoA + fa3 -> PPi + AMP + fa3coa  (cytosol)
   Genes: Rectum_out_p_ctg_gfa_seq_fa_len_circular_939942_938296

6. FACOAL160(ISO) (rxn05250_c0), EC 6.2.1.2, 6.2.1.3
   ATP + CoA + fa6 -> PPi + AMP + fa6coa  (cytosol)
   Genes: Rectum_out_p_ctg_gfa_seq_fa_len_circular_939942_938296

7. FACOAL170(anteiso) (rxn05251_c0), EC 6.2.1.2, 6.2.1.3
   ATP + CoA + fa12 -> PPi + AMP + fa12coa  (cytosol)
   Genes: Rectum_out_p_ctg_gfa_seq_fa_len_circular_939942_938296

8. FACOAL170(ISO) (rxn05252_c0), EC 6.2.1.2, 6.2.1.3
   ATP + CoA + fa11 -> PPi + AMP + fa11coa  (cytosol)
   Genes: Rectum_out_p_ctg_gfa_seq_fa_len_circular_939942_938296

9. acyl-coenzyme A ligase (rxn05736_c0), EC 6.2.1.2, 6.2.1.3
   ATP + CoA + Myristic acid -> PPi + H+ + AMP + Myristoyl-CoA  (cytosol)
   Genes: Rectum_out_p_ctg_gfa_seq_fa_len_circular_939942_938296

10. fatty-acid-CoA ligase (decanoate transport via vectoral Co-A coupling) (rxn08448_c0), EC 6.2.1.2, 6.2.1.3
   ATP [cytosol] + CoA [cytosol] + H+ [extracellular space] + Decanoate [extracellular space] -> PPi [cytosol] + 2 H+ [cytosol] + AMP [cytosol] + Decanoyl-CoA [cytosol]
   Genes: Rectum_out_p_ctg_gfa_seq_fa_len_circular_939942_938296

11. fatty-acid-CoA ligase (dodecanoate transport via vectoral Co-A coupling) (rxn08449_c0), EC 6.2.1.2, 6.2.1.3
   ATP [cytosol] + CoA [cytosol] + H+ [extracellular space] + ddca [extracellular space] -> PPi [cytosol] + 2 H+ [cytosol] + AMP [cytosol] + Lauroyl-CoA [cytosol]
   Genes: Rectum_out_p_ctg_gfa_seq_fa_len_circular_939942_938296

12. fatty-acid-CoA ligase (tetradecanoate transport via vectoral Co-A coupling) (rxn08450_c0), EC 6.2.1.2, 6.2.1.3
   ATP [cytosol] + CoA [cytosol] + H+ [extracellular space] + Myristic acid [extracellular space] -> PPi [cytosol] + 2 H+ [cytosol] + AMP [cytosol] + Myristoyl-CoA [cytosol]
   Genes: Rectum_out_p_ctg_gfa_seq_fa_len_circular_939942_938296

13. fatty-acid-CoA ligase (tetradecenoate transport via vectoral Co-A coupling) (rxn08451_c0), EC 6.2.1.2, 6.2.1.3
   ATP [cytosol] + CoA [cytosol] + H+ [extracellular space] + tetradecenoate [extracellular space] -> PPi [cytosol] + H+ [cytosol] + AMP [cytosol] + Tetradecenoyl-CoA [cytosol]
   Genes: Rectum_out_p_ctg_gfa_seq_fa_len_circular_939942_938296

14. fatty-acid-CoA ligase (hexadecanoate transport via vectoral Co-A coupling) (rxn08452_c0), EC 6.2.1.2, 6.2.1.3
   ATP [cytosol] + CoA [cytosol] + H+ [extracellular space] + Palmitate [extracellular space] -> PPi [cytosol] + 2 H+ [cytosol] + AMP [cytosol] + Palmitoyl-CoA [cytosol]
   Genes: Rectum_out_p_ctg_gfa_seq_fa_len_circular_939942_938296

15. fatty-acid-CoA ligase (hexadecenoate transport via vectoral Co-A coupling) (rxn08453_c0), EC 6.2.1.2, 6.2.1.3
   ATP [cytosol] + CoA [cytosol] + H+ [extracellular space] + hexadecenoate [extracellular space] -> PPi [cytosol] + H+ [cytosol] + AMP [cytosol] + Hexadecenoyl-CoA [cytosol]
   Genes: Rectum_out_p_ctg_gfa_seq_fa_len_circular_939942_938296

16. fatty-acid-CoA ligase (octadecanoate transport via vectoral Co-A coupling) (rxn08454_c0), EC 6.2.1.2, 6.2.1.3
   ATP [cytosol] + CoA [cytosol] + H+ [extracellular space] + ocdca [extracellular space] -> PPi [cytosol] + 2 H+ [cytosol] + AMP [cytosol] + strcoa [cytosol]
   Genes: Rectum_out_p_ctg_gfa_seq_fa_len_circular_939942_938296

17. fatty-acid-CoA ligase (octadecenoate transport via vectoral Co-A coupling) (rxn08455_c0), EC 6.2.1.2, 6.2.1.3
   ATP [cytosol] + CoA [cytosol] + H+ [extracellular space] + octadecenoate [extracellular space] -> PPi [cytosol] + H+ [cytosol] + AMP [cytosol] + Octadecenoyl-CoA [cytosol]
   Genes: Rectum_out_p_ctg_gfa_seq_fa_len_circular_939942_938296

18. fatty-acid-CoA ligase (hexanoate transport via vectoral Co-A coupling) (rxn08456_c0), EC 6.2.1.2, 6.2.1.3
   ATP [cytosol] + CoA [cytosol] + H+ [extracellular space] + Hexanoate [extracellular space] -> PPi [cytosol] + 2 H+ [cytosol] + AMP [cytosol] + Hexanoyl-CoA [cytosol]
   Genes: Rectum_out_p_ctg_gfa_seq_fa_len_circular_939942_938296

19. fatty-acid-CoA ligase (octanoate transport via vectoral Co-A coupling) (rxn08457_c0), EC 6.2.1.2, 6.2.1.3
   ATP [cytosol] + CoA [cytosol] + H+ [extracellular space] + octanoate [extracellular space] -> PPi [cytosol] + 2 H+ [cytosol] + AMP [cytosol] + Octanoyl-CoA [cytosol]
   Genes: Rectum_out_p_ctg_gfa_seq_fa_len_circular_939942_938296

20. octanoyl-CoA ligase (rxn09444_c0), EC 6.2.1.2, 6.2.1.3
   ATP + CoA + octanoate -> PPi + H+ + AMP + Octanoyl-CoA  (cytosol)
   Genes: Rectum_out_p_ctg_gfa_seq_fa_len_circular_939942_938296

21. fatty-acid--CoA ligase (octadecynoate) (rxn09447_c0), EC 6.2.1.2, 6.2.1.3
   ATP + CoA + octadecynoate -> PPi + AMP + Octadecynoyl-CoA  (cytosol)
   Genes: Rectum_out_p_ctg_gfa_seq_fa_len_circular_939942_938296

22. acyl-coenzyme A ligase (rxn09449_c0), EC 6.2.1.2, 6.2.1.3
   ATP + CoA + ocdca -> PPi + H+ + AMP + strcoa  (cytosol)
   Genes: Rectum_out_p_ctg_gfa_seq_fa_len_circular_939942_938296

23. acyl-coenzyme A ligase (rxn09452_c0), EC 6.2.1.2, 6.2.1.3
   ATP + CoA + ddca -> PPi + H+ + AMP + Lauroyl-CoA  (cytosol)
   Genes: Rectum_out_p_ctg_gfa_seq_fa_len_circular_939942_938296

24. fatty-acid--CoA ligase (decanoate), peroxisomal (rxn09453_c0), EC 6.2.1.2, 6.2.1.3
   ATP + CoA + Decanoate -> PPi + H+ + AMP + Decanoyl-CoA  (cytosol)
   Genes: Rectum_out_p_ctg_gfa_seq_fa_len_circular_939942_938296

25. fatty-acid--CoA ligase (Iso-C16:1) (rxn10019_c0), EC 6.2.1.2, 6.2.1.3
   ATP + CoA + Fatty acid (Iso-C16:1) <-> PPi + H+ + AMP + Iso-C16:1 CoA  (cytosol)
   Genes: Rectum_out_p_ctg_gfa_seq_fa_len_circular_939942_938296

26. fatty-acid--CoA ligase (anteiso-C17:1) (rxn10020_c0), EC 6.2.1.2, 6.2.1.3
   ATP + CoA + Fatty acid (Anteiso-C17:1) <-> PPi + H+ + AMP + Anteiso-C17:1 CoA  (cytosol)
   Genes: Rectum_out_p_ctg_gfa_seq_fa_len_circular_939942_938296

27. fatty-acid--CoA ligase (Iso-C17:1) (rxn10021_c0), EC 6.2.1.2, 6.2.1.3
   ATP + CoA + Fatty acid (Iso-C17:1) <-> PPi + H+ + AMP + Iso-C17:1 CoA  (cytosol)
   Genes: Rectum_out_p_ctg_gfa_seq_fa_len_circular_939942_938296

28. fatty-acid--CoA ligase (Iso-C14:0) (rxn10404_c0), EC 6.2.1.2, 6.2.1.3
   ATP + CoA + fa1 -> PPi + AMP + Iso-C14:0 CoA  (cytosol)
   Genes: Rectum_out_p_ctg_gfa_seq_fa_len_circular_939942_938296

29. fatty-acid--CoA ligase (anteiso-C15:0) (rxn10405_c0), EC 6.2.1.2, 6.2.1.3
   ATP + CoA + fa4 -> PPi + AMP + Anteiso-C15:0 CoA  (cytosol)
   Genes: Rectum_out_p_ctg_gfa_seq_fa_len_circular_939942_938296

30. fatty-acid--CoA ligase (Iso-C15:0) (rxn10406_c0), EC 6.2.1.2, 6.2.1.3
   ATP + CoA + fa3 -> PPi + AMP + Iso-C15:0 CoA  (cytosol)
   Genes: Rectum_out_p_ctg_gfa_seq_fa_len_circular_939942_938296

31. fatty-acid--CoA ligase (Iso-C16:0) (rxn10407_c0), EC 6.2.1.2, 6.2.1.3
   ATP + CoA + fa6 -> PPi + AMP + Iso-C16:0 CoA  (cytosol)
   Genes: Rectum_out_p_ctg_gfa_seq_fa_len_circular_939942_938296

32. fatty-acid--CoA ligase (Iso-C17:0) (rxn10409_c0), EC 6.2.1.2, 6.2.1.3
   ATP + CoA + fa11 -> PPi + AMP + Iso-C17:0 CoA  (cytosol)
   Genes: Rectum_out_p_ctg_gfa_seq_fa_len_circular_939942_938296

33. acyl coa transferase (c18:1(c9)) (rxn12282_c0), EC 6.2.1.2, 6.2.1.3
   ATP + CoA + Oleate -> PPi + H+ + AMP + cis-octadec-9-enoyl-coa  (cytosol)
   Genes: Rectum_out_p_ctg_gfa_seq_fa_len_circular_939942_938296